Carbon fixation in photosynthetic organisms in Veillonella dispar
Subsystem of 39778.0 (lanl/friendlyNets), a genome-scale metabolic model of Veillonella dispar. It holds 4 reactions and 4 genes.
The model file names no subsystems; reactions are grouped by the subsystem or pathway that their identifiers have in BiGG, VMH, KEGG or MetaCyc, so a group may be only a fragment of its pathway.

1. Sedoheptulose 1,7-bisphosphate D-glyceraldehyde-3-phosphate-lyase, EC 4.1.2.-, 4.1.2.13
   Sedoheptulose 1,7-bisphosphate ⇌ D-Erythrose4-phosphate + Glycerone-phosphate  (cytosol)
   Genes: VEG93312.1

2. D-Fructose 6-phosphate:D-glyceraldehyde-3-phosphate glycolaldehyde transferase, EC 2.2.1.1
   D-fructose-6-phosphate + Glyceraldehyde3-phosphate ⇌ D-Xylulose5-phosphate + D-Erythrose4-phosphate  (cytosol)
   Genes: VEG93703.1 or VEG93704.1

3. 3-phospho-D-glycerate carboxy-lyase (dimerizing; D-ribulose-1,5-bisphosphate-forming), EC 4.1.1.39
   D-Ribulose 1,5-bisphosphate + H2O + CO2 ⇌ 2 H+ + 2 3-Phosphoglycerate  (cytosol)
   Genes: VEG93188.1

4. D-fructose-6-phosphate D-erythrose-4-phosphate-lyase (adding phosphate, acetyl-phosphate-forming), EC 4.1.2.22
   6-O-phosphonato-beta-D-fructofuranose + Phosphate → H2O + Acetylphosphate + D-Erythrose4-phosphate  (cytosol)

Genes: VEG93312.1, VEG93188.1, VEG93703.1, VEG93704.1